Fischerella-sp-NIES-3754 (paromita98/RECONSTRUCTION-OF-GENOME-SCALE-METABOLIC-MODEL): L-cysteine biosynthesis VII (from S-sulfo-L-cysteine)
Organism: an organism or community that the file does not name
4 reactions and 2 genes.

reaction | equation | compartment | EC | gene rule | PMID
rxn00423_c0: acetyl-CoA:L-serine O-acetyltransferase | Acetyl-CoA + L-Serine → CoA + O-Acetyl-L-serine | cytosol | 2.3.1.30 | NZ_AP017305_1_4025758_4025129 or NZ_AP017305_1_4610133_4609531 | -
rxn06256_c0: Glutathione:protein-disulfide oxidoreductase | 2 GSH + Insulin ⇌ Oxidized glutathione + Insulin dithiol | cytosol | 1.8.4.2 | - | -
rxn06527_c0: Glutathione:protein-disulfide oxidoreductase | Oxidized glutathione + Protein dithiol ⇌ 2 GSH + Protein disulfide | cytosol | 1.8.4.2 | - | -
rxn08670_c0: glutaredoxin reductase | 2 GSH + glutaredoxin (oxidized) ⇌ Oxidized glutathione + glutaredoxin (reduced) | cytosol | 1.8.4.2 | - | -

Genes: NZ_AP017305_1_4025758_4025129, NZ_AP017305_1_4610133_4609531